One subsystem of SRR9206468.asm1 (Gibbons-Lab/2021_microbiome_course_data), a genome-scale metabolic model of an organism or community that the file does not name: 6 reactions and 4 genes.
The model file names no subsystems; reactions are grouped by the subsystem or pathway that their identifiers have in BiGG, VMH, KEGG or MetaCyc, so a group may be only a fragment of its pathway.

reaction | equation | compartment | EC | gene rule | PMID
Dihydrodipicolinate reductase (NADH) reversible | 2,3-Dihydrodipicolinate + H+ + NADH -> NAD+ + 2,3,4,5-Tetrahydrodipicolinate | cytosol | 1.3.1.26 | k141_94_40 | -
L-2,3,4,5-tetrahydrodipicolinate N2-acetyltransferase | Acetyl-CoA + H2O + 2,3,4,5-Tetrahydrodipicolinate <-> CoA + N-Acetyl-L-2-amino-6-oxopimelate | cytosol | 2.3.1.-, 2.3.1.89 | k141_153_69 | -
E N-acetyl-L,L-diaminopimelate aminotransferase | L-Glutamate + N-Acetyl-L-2-amino-6-oxopimelate <-> 2-Oxoglutarate + N6-Acetyl-LL-2,6-diaminoheptanedioate | cytosol | 2.6.1.- | k141_24_13 | -
AACT | Acetyl-CoA + 2-Oxoglutarate + H2O + 2 H+ <-> CoA + 2 Hydroxybutane 1 2 4 tricarboxylate C7H7O7 | cytosol | - | k141_65_12 | -
HCITI | 2 Hydroxybutane 1 2 4 tricarboxylate C7H7O7 <-> Homoisocitrate C7H7O7 | cytosol | - | - | -
HICITD | Homoisocitrate C7H7O7 + NAD+ <-> 2 Oxoadipate + CO2 + 3 H+ + NADH | cytosol | - | k141_65_12 | -

Subsystem: Lysine biosynthesis